One subsystem of Path2Models BMID000000140635, a genome-scale metabolic model of Clostridium perfringens (strain 13 / Type A): 16 reactions and 11 genes.
The model assigns no subsystems; reactions are grouped by the KEGG pathway of their KEGG reaction, so a group may be only a fragment of its pathway. Arrows are two-way because the pipeline did not curate directions.

1. L-aspartate:oxygen oxidoreductase, EC 1.4.3.16
   H(+) + hydrogen peroxide + Iminoaspartate <-> dioxygen + L-aspartate(1-)  (intracellular)
   Genes: CPE0395

2. L-aspartate:NADP+ oxidoreductase (deaminating), EC 1.4.1.21
   H(+) + H(+) + Iminoaspartate + NADPH <-> L-aspartate(1-) + NADP(+)  (intracellular)
   Genes: CPE0395

3. L-aspartate:NAD+ oxidoreductase (deaminating), EC 1.4.1.21
   H(+) + H(+) + NADH(2-) + Iminoaspartate <-> L-aspartate(1-) + NAD(+)  (intracellular)
   Genes: CPE0395

4. Deamido-NAD+:L-glutamine amido-ligase (AMP-forming), EC 6.3.1.5, 6.3.5.1
   H2O + ATP + deamido-NAD(2-) + L-glutamine zwitterion <-> H(+) + diphosphate(3-) + AMP + NAD(+) + L-glutamate  (intracellular)
   Genes: CPE1058

5. NAD+ phosphohydrolase, EC 3.6.1.22, 3.6.1.9, 6.5.1.2
   H2O + NAD(+) <-> 2 H(+) + AMP + beta-nicotinamide D-ribonucleotide  (intracellular)
   Genes: CPE0594

6. ATP:nicotinamide-nucleotide adenylyltransferase, EC 2.7.7.1, 2.7.7.18
   H(+) + ATP + beta-nicotinamide D-ribonucleotide <-> diphosphate(3-) + NAD(+)  (intracellular)
   Genes: CPE2125

7. ATP:NAD+ 2'-phosphotransferase, EC 2.7.1.23
   H(+) + NADP(+) + ADP <-> ATP + NAD(+)  (intracellular)
   Genes: CPE1817

8. deamido-NAD+:ammonia ligase (AMP-forming), EC 6.3.1.5, 6.3.5.1
   H(+) + diphosphate(3-) + AMP + NAD(+) <-> NH4(+) + ATP + deamido-NAD(2-)  (intracellular)
   Genes: CPE1058

9. Deamino-NAD+ nucleotidohydrolase, EC 3.6.1.22, 3.6.1.9
   H2O + deamido-NAD(2-) <-> 2 H(+) + AMP + nicotinate beta-D-ribonucleotide  (intracellular)
   Genes: CPE0594

10. Nicotinate-nucleotide:pyrophosphate phosphoribosyltransferase (carboxylating), EC 2.4.2.19
   2 H(+) + 5-phosphoribosyl diphosphate + quinolinate(2-) <-> diphosphate(3-) + CO(2) + nicotinate beta-D-ribonucleotide  (intracellular)
   Genes: CPE0396

11. ATP:nicotinamide-nucleotide adenylyltransferase, EC 2.7.7.1, 2.7.7.18
   H(+) + nicotinate beta-D-ribonucleotide + ATP <-> diphosphate(3-) + deamido-NAD(2-)  (intracellular)
   Genes: CPE2125

12. Nicotinate D-ribonucleotide:diphosphate phosphoribosyltransferase, EC 2.4.2.11
   H(+) + nicotinate + 5-phosphoribosyl diphosphate <-> diphosphate(3-) + nicotinate beta-D-ribonucleotide  (intracellular)
   Genes: CPE1207

13. NADPH:NAD+ oxidoreductase, EC 1.6.1.1, 1.6.1.2
   NADPH + NAD(+) <-> NADH(2-) + NADP(+)  (intracellular)
   Genes: CPE1817

14. glycerone phosphate:iminosuccinate alkyltransferase (cyclizing), EC 2.5.1.72
   Iminoaspartate + glycerone phosphate <-> 2 H2O + quinolinate(2-) + phosphate  (intracellular)
   Genes: CPE0394

15. Nicotinate D-ribonucleoside:orthophosphate ribosyltransferase, EC 2.4.2.1
   H(+) + nicotinate + alpha-D-ribose 1-phosphate(2-) <-> beta-D-ribosylnicotinate + phosphate  (intracellular)
   Genes: CPE0398 or CPE1398 or CPE2495

16. N-Ribosylnicotinamide:orthophosphate ribosyltransferase, EC 2.4.2.1
   H(+) + nicotinamide + alpha-D-ribose 1-phosphate(2-) <-> beta-nicotinamide D-riboside + phosphate  (intracellular)
   Genes: CPE0398 or CPE1398 or CPE2495

Subsystem: Nicotinate and nicotinamide metabolism